Iron uptake and metabolism in an organism or community that the file does not name
Subsystem of SRR9220207.asm1 (Gibbons-Lab/2021_microbiome_course_data), a genome-scale metabolic model of an organism or community that the file does not name. It holds 8 reactions and 4 genes.
The model file names no subsystems; reactions are grouped by the subsystem or pathway that their identifiers have in BiGG, VMH, KEGG or MetaCyc, so a group may be only a fragment of its pathway.

1. Carboxymycobactin secretion  to periplasm (CMCBTFtpp)
   Carboxymycobactin T (R=8 carbon, final carbon is carboxyl group) [cytosol] + H+ [periplasm] => Carboxymycobactin T (R=8 carbon, final carbon is carboxyl group) [periplasm] + H+ [cytosol]

2. Carboxymycobactin secretion  to extracellular (CMCBTFtex)
   Carboxymycobactin T (R=8 carbon, final carbon is carboxyl group) [periplasm] + H+ [periplasm] => Carboxymycobactin T (R=8 carbon, final carbon is carboxyl group) [extracellular space] + H+ [cytosol]

3. Iron transport from ferric dicitrate via ABC system  periplasm (FE3DCIT2abcpp)
   ATP [cytosol] + Fe(III)dicitrate [periplasm] + H2O [cytosol] => ADP [cytosol] + Fe(III)dicitrate [cytosol] + H+ [cytosol] + Phosphate [cytosol]
   Genes: k141_101_50 or k141_137_20 or (k141_137_20 and k141_137_22)

4. Ferric dicitrate chelation (FE3DCITCH)
   2 Citrate + Iron (Fe3+) <=> Fe(III)dicitrate  (cytosol)
   Genes: none (spontaneous)

5. Ferrypioverdine  Pputida specific  Ton dependent transport (FE3PYOVD2tonex)
   Ferrypyoverdine P putida KT2440 specific [extracellular space] + H+ [periplasm] => Ferrypyoverdine P putida KT2440 specific [periplasm] + H+ [cytosol]

6. Ferrypyoverdine  dissociation reduction  Pputida specific (FE3PYOVDDR2)
   2 Ferrypyoverdine P putida KT2440 specific + Reduced pyrroloquinoline-quinone <=> 2 Fe2+ + 2 H+ + Pyrroloquinoline-quinone + 2 Pyoverdine P putida specific  (periplasm)

7. Pyoverdine export system (PYOVD2tex)
   ATP [cytosol] + H2O [cytosol] + Pyoverdine P putida specific [periplasm] => ADP [cytosol] + H+ [cytosol] + Phosphate [cytosol] + Pyoverdine P putida specific [extracellular space]
   Genes: k141_112_23

8. Ferripyoverdine complex formation  P putida KT2440 specific (FE3PYOVDL2)
   Iron (Fe3+) + Pyoverdine P putida specific <=> Ferrypyoverdine P putida KT2440 specific  (extracellular space)
   Genes: none (spontaneous)